Path2Models BMID000000142488: Glucosinolate biosynthesis
Organism: Thioalkalivibrio nitratireducens (strain DSM 14787 / UNIQEM 213 / ALEN2)
3 reactions and 1 gene.
The model assigns no subsystems; reactions are grouped by the KEGG pathway of their KEGG reaction, so a group may be only a fragment of its pathway. Arrows are two-way because the pipeline did not curate directions.

1. L-Valine:2-oxoglutarate aminotransferase, EC 2.6.1.42, 2.6.1.6
   3-methyl-2-oxobutanoate + L-glutamate <=> L-valine zwitterion + 2-oxoglutarate  (intracellular)
   Genes: TVNIR_0503
   KEGG R01214

2. L-Isoleucine:2-oxoglutarate aminotransferase, EC 2.6.1.42, 2.6.1.67
   2-oxoglutarate + L-isoleucine zwitterion <=> (S)-3-methyl-2-oxovalerate + L-glutamate  (intracellular)
   Genes: TVNIR_0503
   KEGG R02199

3. L-Leucine:2-oxoglutarate aminotransferase, EC 2.6.1.42, 2.6.1.6, 2.6.1.67
   4-methyl-2-oxopentanoate + L-glutamate <=> L-leucine zwitterion + 2-oxoglutarate  (intracellular)
   Genes: TVNIR_0503
   KEGG R01090